Lysine degradation - Bifidobacterium breve NCFB 2258
KEGG pathway bbrn00310
Organism: Bifidobacterium breve NCFB 2258 (Prokaryotes > Bacteria > Actinomycetota > Bifidobacterium)
Derived from the reference map by orthology, which does not show that the pathway is active here.
Class: Metabolism > Amino acid metabolism

Reactions:
Enzyme N6-(dihydrolipoyl)lysine => Enzyme N6-(lipoyl)lysine. Enzyme N6-(dihydrolipoyl)lysine + NAD+ <=> Enzyme N6-(lipoyl)lysine + NADH + H+ (R07618, EC 1.8.1.4). Catalysed by dihydrolipoyl dehydrogenase: B2258_0640.
4-Trimethylammoniobutanal => 4-Trimethylammoniobutanoate. 4-Trimethylammoniobutanal + NAD+ + H2O <=> 4-Trimethylammoniobutanoate + NADH + H+ (R03283, EC 1.2.1.3). Catalysed by aldehyde dehydrogenase (NAD+): B2258_0537.
